One subsystem of Genome-scale model of Yarrowia lipolytica W29 (Wheeldon-Lab/iyali26_gem), a genome-scale metabolic model of Yarrowia lipolytica: 46 reactions and 30 genes.

1. ethanolamine kinase, EC 2.7.1.82
   ATP + ethanolamine -> H+_p+1 + ADP + O-phosphoethanolamine  (cytoplasm)
   Genes: YALI1_E20159g [YALI1E20159g]

2. choline phosphate cytididyltransferase, EC 2.7.7.15
   H+_p+1 + choline phosphate + CTP -> diphosphate + CDP-choline  (cytoplasm)
   Genes: YALI1_D22834g [YALI1D22834g]

3. glycerol-3-phosphate dehydrogenase (NAD), EC 1.1.1.8
   3 H+_p+1 + NADH + dihydroxyacetone phosphate -> NAD + glycerol 3-phosphate  (cytoplasm)
   Genes: YALI1_B04433g [YALI1B04433g]

4. phosphoethanolamine cytidyltransferase, EC 2.7.7.14
   H+_p+1 + CTP + O-phosphoethanolamine -> diphosphate + CDP-ethanolamine  (cytoplasm)
   Genes: YALI1_C08197g [YALI1C08197g]

5. glycerol-3-phosphate/dihydroxyacetone phosphate acyltransferase, EC 2.3.1.42
   acyl-CoA + dihydroxyacetone phosphate -> coenzyme A + acylglycerone phosphate  (endosomal membrane)
   Genes: YALI1_C00230g [YALI1C00230g]

6. glycerol-3-phosphate/dihydroxyacetone phosphate acyltransferase, EC 2.3.1.42
   acyl-CoA + dihydroxyacetone phosphate -> acylglycerone phosphate + coenzyme A  (lipid particle)
   Genes: YALI1_C00230g [YALI1C00230g]

7. acyldihydroxyacetonephosphate reductase
   acylglycerone phosphate + H+_p+1 + NADPH <-> 1-acyl-sn-glycerol 3-phosphate + NADP(+)  (lipid particle)

8. glycerol-3-phosphate/dihydroxyacetone phosphate acyltransferase, EC 2.3.1.15
   acyl-CoA + glycerol 3-phosphate -> coenzyme A + 1-acyl-sn-glycerol 3-phosphate  (endosomal membrane)
   Genes: YALI1_C00230g [YALI1C00230g] Closed in the default model.

9. glycerophosphodiester phosphodiesterase (glycerophosphocholine), EC 3.1.4.46
   H2O + sn-glycero-3-phosphocholine -> H+_p+1 + choline + glycerol 3-phosphate  (cytoplasm)
   Genes: YALI1_E38859g [YALI1E38859g]

10. choline kinase, EC 2.7.1.32
   ATP + choline -> H+_p+1 + ADP + choline phosphate  (cytoplasm)
   Genes: YALI1_E20159g [YALI1E20159g]

11. phosphatidylserine decarboxylase, EC 4.1.1.65
   H+_p+1 + phosphatidyl-L-serine -> carbon dioxide + phosphatidylethanolamine  (Golgi membrane)
   Genes: YALI1_D04432g [YALI1D04432g]

12. phosphatidylserine decarboxylase, EC 4.1.1.65
   H+_p+1 + phosphatidyl-L-serine -> carbon dioxide + phosphatidylethanolamine  (vacuolar membrane)
   Genes: YALI1_D04432g [YALI1D04432g]

13. choline/ethanolaminephosphotransferase, EC 2.7.8.1, 2.7.8.2
   CDP-ethanolamine + diglyceride -> H+_p+1 + CMP + phosphatidylethanolamine  (endosomal membrane)
   Genes: YALI1_C15420g [YALI1C15420g] Closed in the default model.

14. PE diacylglycerol acyltransferase
   phosphatidylethanolamine + diglyceride <-> triglyceride + 1-acylglycerophosphoethanolamine  (endosomal membrane)
   Genes: YALI1_E20049g [YALI1E20049g]

15. phosphatidylethanolamine methyltransferase, EC 2.1.1.17
   S-adenosyl-L-methionine + phosphatidylethanolamine -> H+_p+1 + S-adenosyl-L-homocysteine + phosphatidyl-N-methylethanolamine  (endosomal membrane)
   Genes: YALI1_E07347g [YALI1E07347g]

16. phospholipid methyltransferase, EC 2.1.1.71
   S-adenosyl-L-methionine + phosphatidyl-N-methylethanolamine -> H+_p+1 + S-adenosyl-L-homocysteine + phosphatidyl-N,N-dimethylethanolamine  (endosomal membrane)
   Genes: YALI1_E15432g [YALI1E15432g]

17. phospholipid methyltransferase, EC 2.1.1.71
   S-adenosyl-L-methionine + phosphatidyl-N,N-dimethylethanolamine -> H+_p+1 + S-adenosyl-L-homocysteine + phosphatidylcholine  (endosomal membrane)
   Genes: YALI1_E15432g [YALI1E15432g]

18. PC phospholipase B, EC 3.1.1.5
   H2O + phosphatidylcholine -> H+_p+1 + 1-acylglycerophosphocholine + fatty acid  (endosomal membrane)
   Genes: YALI1_B14733g [YALI1B14733g]

19. LPC phospholipase B, EC 3.1.1.5
   H2O + 1-acylglycerophosphocholine -> H+_p+1 + sn-glycero-3-phosphocholine + fatty acid  (endosomal membrane)
   Genes: YALI1_B14733g [YALI1B14733g]

20. CDP-diacylglycerol synthase, EC 2.7.7.41
   CTP + H+_p+1 + phosphatidate <-> CDP-diacylglycerol + diphosphate  (endosomal membrane)
   Genes: YALI1_E17431g [YALI1E17431g]

21. phosphatidylinositol synthase, EC 2.7.8.11
   CDP-diacylglycerol + myo-inositol -> H+_p+1 + CMP + 1-phosphatidyl-1D-myo-inositol  (endosomal membrane)
   Genes: YALI1_F27002g [YALI1F27002g]

22. PS synthase, EC 2.7.8.8
   CDP-diacylglycerol + L-serine -> H+_p+1 + CMP + phosphatidyl-L-serine  (endosomal membrane)
   Genes: YALI1_D10930g [YALI1D10930g]

23. Phosphatidyl-N-methylethanolamine N-methyltransferase, yeast-specific
   S-adenosyl-L-methionine [cytoplasm] + 0.01 phosphatidyl-N,N-dimethylethanolamine [endosomal membrane] -> H+_p+1 [cytoplasm] + S-adenosyl-L-homocysteine [cytoplasm] + 0.01 phosphatidylcholine [cytoplasm]
   Genes: COBRAProtein1034 [YALI0E12442g]

24. cholinephosphotransferase, EC 2.7.8.2
   CDP-choline + diglyceride -> H+_p+1 + CMP + phosphatidylcholine  (endosomal membrane)
   Genes: YALI1_C15420g [YALI1C15420g] Closed in the default model.

25. PC phospholipase B, EC 3.1.1.5
   H2O + phosphatidylcholine -> H+_p+1 + 1-acylglycerophosphocholine + fatty acid  (endosome)
   Genes: YALI1_E19263g [YALI1E19263g] or YALI1_D10495g [YALI1D10495g] or YALI1_B02733g [YALI1B02733g] or YALI1_E26513g [YALI1E26513g]

26. LPC phospholipase B, EC 3.1.1.5
   H2O + 1-acylglycerophosphocholine -> H+_p+1 + sn-glycero-3-phosphocholine + fatty acid  (endosome)
   Genes: YALI1_E19263g [YALI1E19263g] or YALI1_D10495g [YALI1D10495g] or YALI1_B02733g [YALI1B02733g] or YALI1_E26513g [YALI1E26513g]

27. PE phospholipase B, EC 3.1.1.5
   H2O + phosphatidylethanolamine -> H+_p+1 + fatty acid + 1-acylglycerophosphoethanolamine  (endosome)
   Genes: YALI1_E19263g [YALI1E19263g] or YALI1_D10495g [YALI1D10495g] or YALI1_B02733g [YALI1B02733g] or YALI1_E26513g [YALI1E26513g]

28. LPE phospholipase B, EC 3.1.1.5
   H2O + 1-acylglycerophosphoethanolamine -> H+_p+1 + fatty acid + sn-glycero-3-phosphoethanolamine  (endosome)
   Genes: YALI1_E19263g [YALI1E19263g] or YALI1_D10495g [YALI1D10495g] or YALI1_B02733g [YALI1B02733g] or YALI1_E26513g [YALI1E26513g]

29. PS phospholipase B, EC 3.1.1.5
   H2O + phosphatidyl-L-serine -> H+_p+1 + fatty acid + 1-acylglycerophosphoserine  (endosome)
   Genes: YALI1_E19263g [YALI1E19263g] or YALI1_D10495g [YALI1D10495g] or YALI1_B02733g [YALI1B02733g] or YALI1_E26513g [YALI1E26513g]

30. LPS phospholipase B, EC 3.1.1.5
   H2O + 1-acylglycerophosphoserine -> H+_p+1 + fatty acid + sn-glycero-3-phosphoserine  (endosome)
   Genes: YALI1_E19263g [YALI1E19263g] or YALI1_D10495g [YALI1D10495g] or YALI1_B02733g [YALI1B02733g] or YALI1_E26513g [YALI1E26513g]

31. LPI phospholipase B, EC 3.1.1.5
   H2O + 1-acylglycerophosphoinositol -> H+_p+1 + 1-(sn-glycero-3-phospho)-1D-myo-inositol + fatty acid  (endosome)
   Genes: YALI1_E19263g [YALI1E19263g] or YALI1_D10495g [YALI1D10495g] or YALI1_B02733g [YALI1B02733g] or YALI1_E26513g [YALI1E26513g]

32. PC phospholipase D, EC 3.1.4.4
   H2O + phosphatidylcholine -> H+_p+1 + choline + phosphatidate  (endosome)
   Genes: YALI1_E22633g [YALI1E22633g]

33. phospholipase D, EC 3.1.4.4
   H2O + phosphatidylcholine -> H+_p+1 + choline + phosphatidate  (endosome)
   Genes: YALI1_E22633g [YALI1E22633g]

34. ATP:ethanolamine O-phosphotransferase, EC 2.7.1.82
   ATP + ethanolamine -> H+_p+1 + ADP + O-phosphoethanolamine  (cytoplasm)
   Genes: YALI1_B12742g [YALI1B12742g]

35. CDP-diacylglycerol synthase, EC 2.7.7.41
   CTP + H+_p+1 + phosphatidate <-> CDP-diacylglycerol + diphosphate  (mitochondrial membrane)
   Genes: YALI1_E17431g [YALI1E17431g]

36. cardiolipin synthase, EC 2.7.8.-
   CDP-diacylglycerol + phosphatidylglycerol -> H+_p+1 + CMP + cardiolipin  (mitochondrial membrane)
   Genes: YALI1_F31283g [YALI1F31283g]

37. CL phospholipase
   H2O + cardiolipin -> H+_p+1 + monolysocardiolipin + fatty acid  (mitochondrial membrane)
   Genes: YALI1_D22083g [YALI1D22083g]

38. MLCL:PC acyltransferase
   phosphatidylcholine + monolysocardiolipin <-> 1-acylglycerophosphocholine + cardiolipin  (mitochondrial membrane)
   Genes: YALI1_C19814g [YALI1C19814g]

39. lysophosphatidylcholine acyltransferase, EC 2.3.1.23
   1-acylglycerophosphocholine + acyl-CoA -> phosphatidylcholine + coenzyme A  (mitochondrial membrane)

40. lysoPC acyltransferase, mitochondrial membrane
   1-acylglycerophosphocholine + acyl-CoA -> phosphatidylcholine + coenzyme A  (mitochondrial membrane)

41. phosphatidylserine decarboxylase, EC 4.1.1.65
   H+_p+1 + phosphatidyl-L-serine -> carbon dioxide + phosphatidylethanolamine  (mitochondrial membrane)
   Genes: YALI1_D27274g [YALI1D27274g]

42. phosphatidylglycerolphosphate synthase, EC 2.7.8.5
   CDP-diacylglycerol + glycerol 3-phosphate -> H+_p+1 + CMP + 3-(3-sn-phosphatidyl)-sn-glycerol 1-phosphate  (mitochondrial membrane)
   Genes: YALI1_E17162g [YALI1E17162g]

43. PGP phosphatase
   H2O + 3-(3-sn-phosphatidyl)-sn-glycerol 1-phosphate -> phosphate + phosphatidylglycerol  (mitochondrial membrane)
   Genes: YALI1_A13994g [YALI1A13994g]

44. PG phospholipase C, EC 3.1.4.2
   H2O + phosphatidylglycerol -> H+_p+1 + glycerol 3-phosphate + diglyceride  (mitochondrial membrane)
   Genes: YALI1_F11605g [YALI1F11605g]

45. glycerol-3-phosphate dehydrogenase (fad), EC 1.1.5.3
   FAD + glycerol 3-phosphate -> dihydroxyacetone phosphate + FADH2 + 2 H+_p+1  (mitochondria)
   Genes: YALI1_B18499g [YALI1B18499g]

46. glycerol-3-phosphate dehydrogenase (NAD), EC 1.1.1.8
   3 H+_p+1 + NADH + dihydroxyacetone phosphate -> NAD + glycerol 3-phosphate  (mitochondria)
   Genes: YALI1_B04433g [YALI1B04433g]

Genes: YALI1_E17431g, YALI1_E20159g, YALI1_D22834g, YALI1_B18499g, YALI1_B04433g, YALI1_C00230g, YALI1_E38859g, YALI1_D27274g, YALI1_D04432g, YALI1_C08197g, YALI1_F31283g, YALI1_A13994g, YALI1_D22083g, YALI1_C19814g, YALI1_C15420g, YALI1_E20049g, YALI1_B14733g, YALI1_E19263g, YALI1_D10495g, YALI1_B02733g, YALI1_E26513g, YALI1_F11605g, YALI1_E22633g, YALI1_E07347g, YALI1_E17162g, YALI1_F27002g, YALI1_D10930g, YALI1_E15432g, YALI1_B12742g, COBRAProtein1034

Subsystem: Glycerophospholipid metabolism